AGORA2 Clostridium sp M62 1: Pentose phosphate pathway
Organism: Clostridium sp M62 1
18 reactions and 19 genes.

- ATP + 2-deoxy-D-ribose -> 2-deoxy-D-ribose 5-phosphate(2-) + ADP + H+ in the cytosol. Deoxyribokinase (EC 2.7.1.15), encoded by 411486.3.peg.1996 or 411486.3.peg.861.
- 2-deoxy-D-ribose 5-phosphate(2-) <-> Acetaldehyde + Glyceraldehyde 3-phosphate in the cytosol. 2-Deoxy-D-ribose-5-phosphate acetaldehyde-lyase (EC 4.1.2.4), encoded by 411486.3.peg.2678.
- 2-Dehydro-3-deoxy-D-gluconate 6-phosphate <-> Glyceraldehyde 3-phosphate + Pyruvate in the cytosol. 2-dehydro-3-deoxy-D-gluconate-6-phosphate (EC 4.1.2.14), encoded by 411486.3.3097_1.peg or 411486.3.3410_1.peg.
- Glyceraldehyde 3-phosphate + Sedoheptulose 7-phosphate <-> D-Erythrose 4-phosphate + D-Fructose 6-phosphate in the cytosol. Transaldolase (EC 2.2.1.2), encoded by 411486.3.1848_41.peg.
- Sedoheptulose 1,7-bisphosphate <-> Dihydroxyacetone phosphate + D-Erythrose 4-phosphate in the cytosol. Sedoheptulose 1,7-bisphosphate D-glyceraldehyde-3-phosphate-lyase (EC 4.1.2.13), encoded by 411486.3.peg.3385.
- D-Erythrose 4-phosphate + D-xylulose 5-phosphate(2-) <-> D-Fructose 6-phosphate + Glyceraldehyde 3-phosphate in the cytosol. Transketolase (EC 2.2.1.1), encoded by 411486.3.1731_42.peg.
- alpha-D-Ribose 5-phosphate + D-xylulose 5-phosphate(2-) <-> Glyceraldehyde 3-phosphate + Sedoheptulose 7-phosphate in the cytosol. Transketolase (EC 2.2.1.1), encoded by 411486.3.1731_42.peg.
- ATP + Sedoheptulose 7-phosphate -> ADP + H+ + Sedoheptulose 1,7-bisphosphate in the cytosol. ATPSedoheptulose 7-phosphate 1-phosphotransferase (EC 2.7.1.11), encoded by 411486.3.peg.1601 or 411486.3.peg.2952 or 411486.3.peg.787.
- 2-Deoxy-D-ribose 1-phosphate <-> 2-deoxy-D-ribose 5-phosphate(2-) in the cytosol. 2-Deoxy-D-Ribose 1-Phosphate 1, 5-Phosphomutase Ec:5.4.2.7, encoded by 411486.3.peg.2679.
- 6-phospho-D-glucono-1,5-lactone + H2O -> 6-Phospho-D-gluconate + H+ in the cytosol. 6-Phosphogluconolactonase (EC 3.1.1.31), encoded by 411486.3.2340_32.peg.
- alpha-D-Ribose 1-phosphate <-> alpha-D-Ribose 5-phosphate in the cytosol. Phosphopentomutase (EC 5.4.2.-, 5.4.2.2, 5.4.2.7), encoded by 411486.3.peg.2679.
- ATP + alpha-D-Ribose 5-phosphate <-> AMP + H+ + 5-Phospho-alpha-D-ribose 1-diphosphate in the cytosol. Phosphoribosylpyrophosphate Synthetase (EC 2.7.6.1), encoded by 411486.3.peg.107 or 411486.3.peg.1684.
- alpha-D-Ribose 5-phosphate <-> D-ribulose 5-phosphate(2-) in the cytosol. Ribose-5-Phosphate Isomerase (EC 5.3.1.6), encoded by 411486.3.3234_40.peg.
- D-ribulose 5-phosphate(2-) <-> D-xylulose 5-phosphate(2-) in the cytosol. Ribulose 5-Phosphate 3-Epimerase (EC 5.1.3.1), encoded by 411486.3.peg.139.
- ATP + D-ribose -> ADP + H+ + alpha-D-Ribose 5-phosphate in the cytosol. Ribokinase (EC 2.7.1.15), encoded by 411486.3.peg.1996 or 411486.3.peg.861.
- ATP + D-ribulose -> ADP + H+ + D-ribulose 5-phosphate(2-) in the cytosol. D-Ribulokinase (EC 2.7.1.47), encoded by 411486.3.peg.2751.
- ATP + L-Ribulose -> ADP + H+ + L-Ribulose 5-phosphate in the cytosol. L-ribulokinase (L-ribulose) (EC 2.7.1.16), encoded by 411486.3.peg.2751.
- ATP + D-xylulose -> ADP + H+ + D-xylulose 5-phosphate(2-) in the cytosol. Xylulokinase (EC 2.7.1.17), encoded by 411486.3.peg.2313.

Genes: 411486.3.peg.1996, 411486.3.peg.861, 411486.3.peg.2678, 411486.3.3097_1.peg, 411486.3.3410_1.peg, 411486.3.peg.3385, 411486.3.peg.1601, 411486.3.peg.2952, 411486.3.peg.787, 411486.3.2340_32.peg, 411486.3.peg.2679, 411486.3.peg.107, 411486.3.peg.1684, 411486.3.peg.2751, 411486.3.peg.139, 411486.3.3234_40.peg, 411486.3.1848_41.peg, 411486.3.1731_42.peg, 411486.3.peg.2313